Path2Models BMID000000140850: N-Glycan biosynthesis
Organism: Sulfolobus islandicus (strain L.D.8.5 / Lassen #2)
3 reactions and 4 genes.
The model assigns no subsystems; reactions are grouped by the KEGG pathway of their KEGG reaction, so a group may be only a fragment of its pathway. Arrows are two-way because the pipeline did not curate directions.

- Dolichyl diphosphate + MNXM9288 <=> Protein asparagine + MNXM9308 in the intracellular. R05976_c (EC 2.4.99.18), encoded by LD85_1283.
- UDP-N-acetyl-alpha-D-glucosamine(2-) + Dolichyl phosphate <=> UMP(2-) + N-Acetyl-D-glucosaminyldiphosphodolichol in the intracellular. UDP-N-acetyl-D-glucosamine:dolichyl-phosphate N-acetyl-D-glucosamine phosphotransferase (EC 2.7.8.15), encoded by LD85_2326.
- H(+) + GDP-alpha-D-mannose + Dolichyl phosphate <=> Dolichyl phosphate D-mannose + GDP(2-) in the intracellular. GDPmannose:dolichyl-phosphate O-beta-D-mannosyltransferase (EC 2.4.1.83), encoded by LD85_1078 or LD85_2393.

Genes: LD85_1283, LD85_2326, LD85_1078, LD85_2393